Quinone Biosynthesis in Saccharomyces cerevisiae S288C
Subsystem of yeast_model (ImNotaGit/MTA), a genome-scale metabolic model of Saccharomyces cerevisiae S288C. It holds 17 reactions and 9 genes.

1. S adenosyl L methionine3 hexaprenyl 4 5 dihydroxylate O methyltransferase  mitochondrial (3DH5HPBMTm), EC 2.1.1.114
   3-Hexaprenyl-4-5-dihydroxybenzoate + S-Adenosyl-L-methionine => 3-Hexaprenyl-4-hydroxy-5-methoxybenzoate + S-Adenosyl-L-homocysteine + H  (mitochondrion)
   Genes: COQ3 and COQ4 and COQ5 and COQ6 and CAT5 and COQ8 and COQ9

2. 3 Hexaprenyl 4 hydroxy 5 methoxybenzoate decarboxylase  mitochondrial (3HPH5MBDCm), EC 4.1.1
   3-Hexaprenyl-4-hydroxy-5-methoxybenzoate => 2-Hexaprenyl-6-methoxyphenol + CO2  (mitochondrion)

3. 2 Hexaprenyl 6 methoxyphenol monooxygenase  mitochondrial (2HP6MPMOm)
   2-Hexaprenyl-6-methoxyphenol + O2 => 2-Hexaprenyl-6-methoxy-1-4-benzoquinone + H2O  (mitochondrion)
   Genes: COQ3 and COQ4 and COQ5 and COQ6 and CAT5 and COQ8 and COQ9

4. 2 hexaprenyl 6 methoxy 1 4 benzoquinone methyltransferase  mitochondrial (2HPMBQMTm)
   2-Hexaprenyl-6-methoxy-1-4-benzoquinone + S-Adenosyl-L-methionine => 2-hexaprenyl-3-methyl-6-methoxy-1-4-benzoquinone + S-Adenosyl-L-homocysteine + H  (mitochondrion)
   Genes: COQ3 and COQ4 and COQ5 and COQ6 and CAT5 and COQ8 and COQ9

5. 2 hexaprenyl 3 methyl 6 methoxy 1 4 benzoquinone monooxygenase  mitochondrial (2HPMMBQMOm)
   2-hexaprenyl-3-methyl-6-methoxy-1-4-benzoquinone + 0.5 O2 => 2-hexaprenyl-3-methyl-5-hydroxy-6-methoxy-1-4-benzoquinone  (mitochondrion)
   Genes: COQ3 and COQ4 and COQ5 and COQ6 and CAT5 and COQ8 and COQ9

6. 2 hexaprenyl 3 methyl 5 hydroxy 6 methoxy 1 4 benzoquinone methyltransferase  mitochondrial (2HMHMBQMTm)
   2-hexaprenyl-3-methyl-5-hydroxy-6-methoxy-1-4-benzoquinone + S-Adenosyl-L-methionine => S-Adenosyl-L-homocysteine + H + Ubiquinone-6  (mitochondrion)
   Genes: COQ3 and COQ4 and COQ5 and COQ6 and CAT5 and COQ8 and COQ9

7. 3 Hexaprenyl 4 5 dihydroxybenzoate hydroxylase  mitochondrial (3OPHB5Hm)
   3-Hexaprenyl-4-hydroxybenzoate + 0.5 O2 => 3-Hexaprenyl-4-5-dihydroxybenzoate  (cytosol)

8. Chorismate pyruvate lyase (CHRPL), EC 4.1.3.40
   chorismate => 4-Hydroxybenzoate + Pyruvate  (cytosol)

9. Geranylgeranyltranstransferase (GGTT), EC 2.5.1.81
   Geranylgeranyl-diphosphate + Isopentenyl-diphosphate => all-trans-Pentaprenyl-diphosphate + Diphosphate  (cytosol)

10. Trans pentaprenyltranstransferase  mitochondrial (PPTTm), EC 2.5.1.-
   Isopentenyl-diphosphate + all-trans-Pentaprenyl-diphosphate => all-trans-Hexaprenyl-diphosphate + Diphosphate  (mitochondrion)
   Genes: COQ1

11. Hydroxybenzoate octaprenyltransferase  mitochondrial (HBZOPT6m), EC 2.5.1.39
   4-Hydroxybenzoate + all-trans-Hexaprenyl-diphosphate => 3-Hexaprenyl-4-hydroxybenzoate + Diphosphate  (mitochondrion)
   Genes: COQ2

12. Quinolinate Synthase  Eukaryotic (QUILSYN)
   2-Amino-3-carboxymuconate-semialdehyde => H2O + H + Quinolinate  (cytosol)

13. 3  4 hydroxyphenyl  lactate formation (34HPLFM), EC 1.1.1.222, 1.1.1.237
   3-4-Hydroxyphenyl-pyruvate + H + Nicotinamide-adenine-dinucleotide--reduced => 3-4-Hydroxyphenyl-lactate + Nicotinamide-adenine-dinucleotide  (mitochondrion)

14. 4 hydroxycinnamate formation (T4HCINNMFM), EC 4.2.1.-
   3-4-Hydroxyphenyl-lactate => trans-4-Hydroxycinnamate + H2O  (mitochondrion)

15. P coumaroyl CoA formation (COUCOAFm), EC 6.2.1.12
   trans-4-Hydroxycinnamate + ATP + Coenzyme-A => AMP + p-coumaroyl-CoA + Diphosphate  (mitochondrion)

16. 4 hydroxybenzoyl CoA formation (4HBZCOAFm)
   Coenzyme-A + p-coumaroyl-CoA + H2O + Nicotinamide-adenine-dinucleotide => 4-hydroxybenoyl-CoA + Acetyl-CoA + H + Nicotinamide-adenine-dinucleotide--reduced  (mitochondrion)

17. 4 hydroxybenzoate formation (4HBZFm), EC 3.1.2.23
   4-hydroxybenoyl-CoA + H2O => 4-Hydroxybenzoate + Coenzyme-A + H  (mitochondrion)